A KEGG organism pathway
Organism: Mannheimia pernigra ZY170218 (Prokaryotes > Bacteria > other Gammaproteobacteria > Mannheimia)
Derived from the reference map by orthology, which does not show that the pathway is active here.
Only part of this genome's gene assignments is listed here. (part 4 of 5)

Further reactions:
  L-Aspartate 4-semialdehyde <=> L-2,4-Diaminobutanoate. L-Glutamate + L-Aspartate 4-semialdehyde <=> 2-Oxoglutarate + L-2,4-Diaminobutanoate (R06977, EC 2.6.1.76). Catalysed by diaminobutyrate-2-oxoglutarate transaminase: GM695_00910.
  3-Oxopropanoate <=> Acetyl-CoA. 3-Oxopropanoate + CoA + NAD+ <=> Acetyl-CoA + CO2 + NADH + H+ (R00705, EC 1.2.1.18, 1.2.1.27). Catalysed by malonate-semialdehyde dehydrogenase (acetylating) / methylmalonate-semialdehyde dehydrogenase: mmsA (GM695_02935).
  3-Oxopropanoate <=> Acetyl-CoA. 3-Oxopropanoate + CoA + NADP+ <=> Acetyl-CoA + CO2 + NADPH + H+ (R00706, EC 1.2.1.18). Catalysed by malonate-semialdehyde dehydrogenase (acetylating) / methylmalonate-semialdehyde dehydrogenase: mmsA.
  O-Phospho-L-homoserine <=> L-Threonine. O-Phospho-L-homoserine + H2O <=> L-Threonine + Orthophosphate (R01466, EC 4.2.3.1). Catalysed by threonine synthase: thrC (GM695_03360).
  Reduced FMN <=> FMN. Reduced FMN + NAD+ <=> FMN + NADH + H+ (R05705, EC 1.5.1.36). Catalysed by flavin reductase (NADH): hpaC (GM695_05125).
  D-Galacturonate <=> D-Tagaturonate (R01983, EC 5.3.1.12). Catalysed by glucuronate isomerase: uxaC.
  L-Serine <=> Pyruvate. L-Serine <=> Pyruvate + Ammonia (R00220, EC 4.3.1.19). Catalysed by threonine dehydratase: ilvA.
  8-Amino-7-(carboxyamino)nonanoate <=> Dethiobiotin. 8-Amino-7-(carboxyamino)nonanoate + ATP <=> Dethiobiotin + ADP + Orthophosphate (R12934, EC 6.3.3.3). Catalysed by dethiobiotin synthetase: bioD.
  dTDP-glucose <=> dTDP-4-oxo-6-deoxy-D-glucose. dTDP-glucose <=> dTDP-4-oxo-6-deoxy-D-glucose + H2O (R06513, EC 4.2.1.46). Catalysed by dTDP-glucose 4,6-dehydratase: rfbB (GM695_00510).
  Decaprenol phosphate + UDP-N-acetyl-D-glucosamine <=> GlcNAc-pyrophosphoryldecaprenol. UDP-N-acetyl-D-glucosamine + Decaprenol phosphate <=> UMP + GlcNAc-pyrophosphoryldecaprenol (R12075, EC 2.7.8.35). Catalysed by UDP-GlcNAc:undecaprenyl-phosphate/decaprenyl-phosphate GlcNAc-1-phosphate transferase: wecA (GM695_03095).
  1D-myo-Inositol 3-phosphate <=> myo-Inositol. 1D-myo-Inositol 3-phosphate + H2O <=> myo-Inositol + Orthophosphate (R01187, EC 3.1.3.25). Catalysed by myo-inositol-1(or 4)-monophosphatase: suhB (GM695_04720).
  Dihydrolipoylprotein <=> Lipoylprotein. Dihydrolipoylprotein + NAD+ <=> Lipoylprotein + NADH + H+ (R03815, EC 1.8.1.4). Catalysed by dihydrolipoyl dehydrogenase: lpdA.
  UDP-alpha-D-galactose <=> UDP-glucose. UDP-glucose <=> UDP-alpha-D-galactose (R00291, EC 5.1.3.2). Catalysed by UDP-glucose 4-epimerase: galE (GM695_10495).
  sn-Glycerol 3-phosphate <=> 1-Acyl-sn-glycerol 3-phosphate. sn-Glycerol 3-phosphate + Acyl-CoA <=> 1-Acyl-sn-glycerol 3-phosphate + CoA (R00851, EC 2.3.1.15). Catalysed by glycerol-3-phosphate O-acyltransferase: plsB (GM695_09085).
  1-Acyl-sn-glycerol 3-phosphate <=> Phosphatidate. Phosphatidate + CoA <=> 1-Acyl-sn-glycerol 3-phosphate + Acyl-CoA (R02241, EC 2.3.1.51). Catalysed by 1-acyl-sn-glycerol-3-phosphate acyltransferase: GM695_01325.
  (S)-1-Pyrroline-5-carboxylate <=> L-Proline. L-Proline + NAD+ <=> (S)-1-Pyrroline-5-carboxylate + NADH + H+ (R01248, EC 1.5.1.2). Catalysed by pyrroline-5-carboxylate reductase: GM695_00235.
  1,6-Anhydro-N-acetyl-beta-muramate <=> N-Acetylmuramic acid 6-phosphate. ATP + 1,6-Anhydro-N-acetyl-beta-muramate + H2O <=> ADP + N-Acetylmuramic acid 6-phosphate (R12755, EC 2.7.1.170). Catalysed by anhydro-N-acetylmuramic acid kinase: GM695_05890.
  L-Ornithine <=> D-Ornithine (R00672, EC 5.1.1.10). Catalysed by amino-acid racemase: GM695_03855.
  L-Arogenate <=> L-Phenylalanine. L-Arogenate <=> L-Phenylalanine + H2O + CO2 (R00691, EC 4.2.1.51). Catalysed by chorismate mutase / prephenate dehydratase: GM695_04665.
  N-Acetyl-D-glucosamine <=> N-Acetyl-D-glucosamine 6-phosphate. ATP + N-Acetyl-D-glucosamine <=> ADP + N-Acetyl-D-glucosamine 6-phosphate (R01201, EC 2.7.1.59). Catalysed by N-acetylglucosamine kinase: nagK (GM695_08530).
  Starch <=> D-Glucose 1-phosphate. Starch + Orthophosphate <=> Amylose + D-Glucose 1-phosphate (R02111, EC 2.4.1.1). Catalysed by glycogen phosphorylase: glgP (GM695_05320); 4-alpha-glucanotransferase: malQ (GM695_05315).
  Hexadecanoic acid <=> Palmitoyl-CoA. ATP + Hexadecanoic acid + CoA <=> AMP + Palmitoyl-CoA + Diphosphate (R01280, EC 6.2.1.3). Catalysed by long-chain-fatty-acid---CoA ligase: fadD (GM695_05785).
  D-Ribose 5-phosphate <=> 5-Phospho-alpha-D-ribose 1-diphosphate. ATP + D-Ribose 5-phosphate <=> AMP + 5-Phospho-alpha-D-ribose 1-diphosphate (R01049, EC 2.7.6.1). Catalysed by ribose-phosphate pyrophosphokinase: prs (GM695_09855).
  D-Ribose 5-phosphate + D-Glyceraldehyde 3-phosphate + L-Glutamine <=> Pyridoxal phosphate. D-Ribose 5-phosphate + D-Glyceraldehyde 3-phosphate + L-Glutamine <=> Pyridoxal phosphate + L-Glutamate + 3 H2O + Orthophosphate (R10089, EC 4.3.3.6). Catalysed by pyridoxal 5'-phosphate synthase pdxS subunit: pdxS (GM695_04170); pyridoxal 5'-phosphate synthase pdxT subunit: pdxT (GM695_04165).
  2-Oxoadipate <=> Glutaryl-CoA. 2-Oxoadipate + CoA + NAD+ <=> Glutaryl-CoA + CO2 + NADH + H+ (R01933, EC 1.2.1.-). Catalysed by dihydrolipoyl dehydrogenase: lpdA; 2-oxoglutarate dehydrogenase E2 component (dihydrolipoamide succinyltransferase): odhB.
  Malonyl-[acyl-carrier protein] + Hexadecanoyl-[acp] <=> 3-Oxostearoyl-[acp]. Hexadecanoyl-[acp] + Malonyl-[acyl-carrier protein] <=> 3-Oxostearoyl-[acp] + Acyl-carrier protein + CO2 (R07762, EC 2.3.1.41). Catalysed by 3-oxoacyl-[acyl-carrier-protein] synthase I: fabB.
  3-Oxostearoyl-[acp] <=> (3R)-3-Hydroxyoctadecanoyl-[acyl-carrier protein]. 3-Oxostearoyl-[acp] + NADPH + H+ <=> (3R)-3-Hydroxyoctadecanoyl-[acyl-carrier protein] + NADP+ (R07763, EC 1.1.1.100). Catalysed by 3-oxoacyl-[acyl-carrier protein] reductase: fabG.
  (3R)-3-Hydroxyoctadecanoyl-[acyl-carrier protein] <=> (2E)-Octadecenoyl-[acp]. (3R)-3-Hydroxyoctadecanoyl-[acyl-carrier protein] <=> (2E)-Octadecenoyl-[acp] + H2O (R07764, EC 2.3.1.-, 4.2.1.-). Catalysed by 3-hydroxyacyl-[acyl-carrier-protein] dehydratase: fabZ.
  (2E)-Octadecenoyl-[acp] <=> Octadecanoyl-[acyl-carrier protein]. (2E)-Octadecenoyl-[acp] + NADH + H+ <=> Octadecanoyl-[acyl-carrier protein] + NAD+ (R07765, EC 1.3.1.9). Catalysed by enoyl-[acyl-carrier protein] reductase I: GM695_07655.
  Pantetheine 4'-phosphate <=> Dephospho-CoA. Dephospho-CoA + H2O <=> Pantetheine 4'-phosphate + AMP (R03036, EC 3.6.1.9). Catalysed by nucleoside triphosphate diphosphatase: mazG (GM695_06985).
  Propanoyl-CoA <=> Propanoyl phosphate. Propanoyl-CoA + Orthophosphate <=> Propanoyl phosphate + CoA (R00921, EC 2.3.1.8). Catalysed by phosphate acetyltransferase: GM695_07770.
  L-Glutamate <=> D-Glutamate (R00260, EC 5.1.1.3). Catalysed by glutamate racemase: GM695_02120.
  (4R)-4-Hydroxy-2-oxoglutarate <=> L-erythro-4-Hydroxyglutamate. L-erythro-4-Hydroxyglutamate + 2-Oxoglutarate <=> (4R)-4-Hydroxy-2-oxoglutarate + L-Glutamate (R05052, EC 2.6.1.1). Catalysed by aspartate aminotransferase: GM695_07000.
  Glycolaldehyde <=> Glycolate. Glycolaldehyde + NAD+ + H2O <=> Glycolate + NADH + H+ (R01333, EC 1.2.1.21). Catalysed by lactaldehyde dehydrogenase / glycolaldehyde dehydrogenase: aldA (GM695_02380).
  Pyridoxine <=> Pyridoxine phosphate. ATP + Pyridoxine <=> ADP + Pyridoxine phosphate (R01909, EC 2.7.1.35). Catalysed by pyridoxine kinase: pdxY (GM695_01340).
  Ammonia <=> Carbamoyl phosphate. ATP + Ammonia + HCO3- <=> ADP + Carbamoyl phosphate + H2O (R00150, EC 2.7.2.2). Catalysed by carbamate kinase: arcC (GM695_08165).
  Methylglyoxal <=> Pyruvate. Methylglyoxal + NAD+ + H2O <=> Pyruvate + NADH + H+ (R00203, EC 1.2.1.22). Catalysed by lactaldehyde dehydrogenase / glycolaldehyde dehydrogenase: aldA.
  Pyruvate <=> Acetyl-CoA. Pyruvate + CoA + NAD+ <=> Acetyl-CoA + CO2 + NADH + H+ (R00209, EC 1.2.1.104). Catalysed by pyruvate dehydrogenase E1 component: aceE (GM695_09845); dihydrolipoyl dehydrogenase: lpdA; pyruvate dehydrogenase E2 component (dihydrolipoyllysine-residue acetyltransferase): aceF (GM695_09840).
  Pyruvate <=> Acetyl-CoA. Acetyl-CoA + Formate <=> CoA + Pyruvate (R00212, EC 2.3.1.54). Catalysed by formate C-acetyltransferase: pflB (GM695_04610).
  Pyruvate <=> (R)-Lactate. (R)-Lactate + NAD+ <=> Pyruvate + NADH + H+ (R00704, EC 1.1.1.28). Catalysed by D-lactate dehydrogenase (quinone): GM695_02905.
  Pyruvate <=> L-Cysteine. L-Cysteine + H2O <=> Hydrogen sulfide + Pyruvate + Ammonia (R00782, EC 4.4.1.13). Catalysed by cysteine-S-conjugate beta-lyase: metC.
  L-Cystine <=> Thiocysteine. L-Cystine + H2O <=> Pyruvate + Ammonia + Thiocysteine (R02408, EC 4.4.1.13). Catalysed by cysteine-S-conjugate beta-lyase: metC.
  L-Cysteate <=> 3-Sulfopyruvate. L-Cysteate + 2-Oxoglutarate <=> 3-Sulfopyruvate + L-Glutamate (R02433, EC 2.6.1.1). Catalysed by aspartate aminotransferase: GM695_07000.
  D-Alanine <=> D-Alanyl-D-alanine. ATP + 2 D-Alanine <=> ADP + Orthophosphate + D-Alanyl-D-alanine (R01150, EC 6.3.2.4). Catalysed by D-alanine-D-alanine ligase: GM695_04010.
  L-Cysteine <=> D-Cysteine (R00903, EC 5.1.1.10). Catalysed by amino-acid racemase: GM695_03855.
  3-Sulfinylpyruvate <=> 3-Sulfino-L-alanine. 3-Sulfino-L-alanine + 2-Oxoglutarate <=> 3-Sulfinylpyruvate + L-Glutamate (R02619, EC 2.6.1.1). Catalysed by aspartate aminotransferase: GM695_07000.
  L-Cysteine + [Enzyme]-cysteine <=> [Enzyme]-S-sulfanylcysteine. [Enzyme]-cysteine + L-Cysteine <=> [Enzyme]-S-sulfanylcysteine + L-Alanine (R07460, EC 2.8.1.7). Catalysed by cysteine desulfurase: GM695_05945.
  Pyruvate <=> (R)-Lactate. (R)-Lactate + Quinone <=> Pyruvate + Hydroquinone (R11591, EC 1.1.5.12). Catalysed by D-lactate dehydrogenase (quinone): GM695_02905.
  Mercaptopyruvate <=> L-Cysteine. L-Cysteine + 2-Oxoglutarate <=> Mercaptopyruvate + Glutamate (R00896, EC 2.6.1.1). Catalysed by aspartate aminotransferase: GM695_07000.
  Phosphoenolpyruvate <=> Pyruvate. Nucleoside triphosphate + Pyruvate <=> NDP + Phosphoenolpyruvate (R02320, EC 2.7.1.40). Catalysed by pyruvate kinase: pyk.
  Oxaloacetate <=> Pyruvate. Oxaloacetate + 2 Sodium cation <=> Pyruvate + CO2 + 2 Sodium cation (R12212, EC 7.2.4.2). Catalysed by oxaloacetate decarboxylase (Na+ extruding) subunit alpha: oadA (GM695_01020); oxaloacetate decarboxylase (Na+ extruding) subunit gamma: GM695_01015; carboxybiotin decarboxylase: GM695_01025.
  2-Oxoglutarate <=> Succinyl-CoA. 2-Oxoglutarate + CoA + NAD+ <=> Succinyl-CoA + CO2 + NADH + H+ (R08549, EC 1.2.1.105). Catalysed by 2-oxoglutarate dehydrogenase E1 component: sucA; dihydrolipoyl dehydrogenase: lpdA; 2-oxoglutarate dehydrogenase E2 component (dihydrolipoamide succinyltransferase): odhB.
  L-Glutamine <=> D-Glutamine (R00579, EC 5.1.1.10). Catalysed by amino-acid racemase: GM695_03855.
  (S)-3-Hydroxyisobutyrate <=> (S)-Methylmalonate semialdehyde. (S)-3-Hydroxyisobutyrate + NAD+ <=> (S)-Methylmalonate semialdehyde + NADH + H+ (R05066, EC 1.1.1.31). Catalysed by 3-hydroxyisobutyrate dehydrogenase: GM695_02125.
  (S)-Methylmalonate semialdehyde <=> Propanoyl-CoA. (S)-Methylmalonate semialdehyde + CoA + NAD+ <=> Propanoyl-CoA + CO2 + NADH + H+ (R00935, EC 1.2.1.27). Catalysed by malonate-semialdehyde dehydrogenase (acetylating) / methylmalonate-semialdehyde dehydrogenase: mmsA.
  4-Hydroxyphenylacetate <=> 3,4-Dihydroxyphenylacetate. 4-Hydroxyphenylacetate + Oxygen + NADH + H+ <=> 3,4-Dihydroxyphenylacetate + NAD+ + H2O (R02698, EC 1.14.14.9). Catalysed by flavin reductase (NADH): hpaC.
  Itaconate <=> Itaconyl-CoA. ATP + Itaconate + CoA <=> ADP + Orthophosphate + Itaconyl-CoA (R02404, EC 6.2.1.5). Catalysed by succinyl-CoA synthetase alpha subunit: sucD; succinyl-CoA synthetase beta subunit: sucC.
  Glycerone phosphate <=> Methylglyoxal. Glycerone phosphate <=> Methylglyoxal + Orthophosphate (R01016, EC 4.2.3.3). Catalysed by methylglyoxal synthase: GM695_03365.
  2-Deoxy-5-keto-D-gluconic acid 6-phosphate <=> 2-Deoxy-5-keto-D-gluconic acid. 2-Deoxy-5-keto-D-gluconic acid + ATP <=> 2-Deoxy-5-keto-D-gluconic acid 6-phosphate + ADP (R05661, EC 2.7.1.92). Catalysed by 5-dehydro-2-deoxygluconokinase: iolC (GM695_02985).
  GTP <=> GMP. GTP + H2O <=> GMP + Diphosphate (R00426, EC 3.6.1.9). Catalysed by nucleoside triphosphate diphosphatase: mazG.
  GTP <=> Guanosine 3'-diphosphate 5'-triphosphate. ATP + GTP <=> AMP + Guanosine 3'-diphosphate 5'-triphosphate (R00429, EC 2.7.6.5). Catalysed by GTP pyrophosphokinase: relA (GM695_05835); GTP diphosphokinase / guanosine-3',5'-bis(diphosphate) 3'-diphosphatase: spoT (GM695_00540).
  Guanosine 3'-diphosphate 5'-triphosphate <=> Guanosine 3',5'-bis(diphosphate). Guanosine 3'-diphosphate 5'-triphosphate + H2O <=> Guanosine 3',5'-bis(diphosphate) + Orthophosphate (R03409, EC 3.6.1.11, 3.6.1.40). Catalysed by exopolyphosphatase / guanosine-5'-triphosphate,3'-diphosphate pyrophosphatase: ppx (GM695_07100).
  Guanosine 3',5'-bis(diphosphate) <=> GDP. Guanosine 3',5'-bis(diphosphate) + H2O <=> GDP + Diphosphate (R00336, EC 3.1.7.2). Catalysed by GTP diphosphokinase / guanosine-3',5'-bis(diphosphate) 3'-diphosphatase: spoT.
  GDP <=> GTP. GTP + Pyruvate <=> GDP + Phosphoenolpyruvate (R00430, EC 2.7.1.40). Catalysed by pyruvate kinase: pyk.
  GTP <=> 3',5'-Cyclic GMP. GTP <=> 3',5'-Cyclic GMP + Diphosphate (R00434, EC 4.6.1.1). Catalysed by adenylate cyclase, class 1: GM695_04670.
  Guanine <=> GMP. GMP + Diphosphate <=> Guanine + 5-Phospho-alpha-D-ribose 1-diphosphate (R01229, EC 2.4.2.22, 2.4.2.8). Catalysed by hypoxanthine phosphoribosyltransferase: hpt (GM695_07165); xanthine phosphoribosyltransferase: GM695_10375.
  Xanthine <=> Xanthosine 5'-phosphate. Xanthosine 5'-phosphate + Diphosphate <=> Xanthine + 5-Phospho-alpha-D-ribose 1-diphosphate (R02142, EC 2.4.2.22, 2.4.2.8). Catalysed by hypoxanthine phosphoribosyltransferase: hpt; xanthine phosphoribosyltransferase: GM695_10375.
  Xanthosine 5'-phosphate <=> Xanthosine. Xanthosine 5'-phosphate + H2O <=> Xanthosine + Orthophosphate (R02719, EC 3.1.3.5). Catalysed by 5'/3'-nucleotidase: surE; 5'-nucleotidase / UDP-sugar diphosphatase: ushA.
  Xanthosine <=> Xanthine. Xanthosine + Orthophosphate <=> Xanthine + alpha-D-Ribose 1-phosphate (R02297, EC 2.4.2.1). Catalysed by purine-nucleoside phosphorylase: deoD.
  dGTP <=> dGMP. dGTP + H2O <=> dGMP + Diphosphate (R01855, EC 3.6.1.-). Catalysed by XTP/dITP diphosphohydrolase: rdgB (GM695_06685).
  dGTP <=> Deoxyguanosine. dGTP + H2O <=> Deoxyguanosine + Triphosphate (R01856, EC 3.1.5.1). Catalysed by dGTPase: dgt (GM695_09415).
  Deoxyguanosine <=> dGMP. dGMP + H2O <=> Deoxyguanosine + Orthophosphate (R01968, EC 3.1.3.5). Catalysed by 5'/3'-nucleotidase: surE; 5'-nucleotidase / UDP-sugar diphosphatase: ushA.
  Deoxyguanosine <=> Guanine. Deoxyguanosine + Orthophosphate <=> Guanine + 2-Deoxy-D-ribose 1-phosphate (R01969, EC 2.4.2.1). Catalysed by purine-nucleoside phosphorylase: deoD.
  Dihydrofolate <=> Folate. Dihydrofolate + NAD+ <=> Folate + NADH + H+ (R02235, EC 1.5.1.3). Catalysed by dihydrofolate reductase: GM695_06010.
  Folate <=> Tetrahydrofolate. Tetrahydrofolate + 2 NAD+ <=> Folate + 2 NADH + 2 H+ (R00937, EC 1.5.1.3). Catalysed by dihydrofolate reductase: GM695_06010.
  Tetrahydrofolate <=> 10-Formyltetrahydrofolate. 10-Formyltetrahydrofolate + H2O <=> Formate + Tetrahydrofolate (R00944, EC 3.5.1.10). Catalysed by formyltetrahydrofolate deformylase: purU (GM695_06815).
  Folinic acid <=> 5,10-Methenyltetrahydrofolate. ATP + Folinic acid + H+ <=> ADP + Orthophosphate + 5,10-Methenyltetrahydrofolate (R02301, EC 6.3.3.2). Catalysed by 5-formyltetrahydrofolate cyclo-ligase: GM695_00180.
  Tetrahydrofolate <=> 10-Formyltetrahydrofolate. L-Methionyl-tRNA + 10-Formyltetrahydrofolate <=> Tetrahydrofolate + N-Formylmethionyl-tRNA (R03940, EC 2.1.2.9). Catalysed by methionyl-tRNA formyltransferase: GM695_01890.
  Tetrahydrofolate <=> 5,10-Methenyltetrahydrofolate. 5'-Phosphoribosylglycinamide + 5,10-Methenyltetrahydrofolate + H2O <=> 5'-Phosphoribosyl-N-formylglycinamide + Tetrahydrofolate (R04326, EC 2.1.2.2). Catalysed by phosphoribosylglycinamide formyltransferase 1: purN.
  Folate <=> Tetrahydrofolate. Tetrahydrofolate + 2 NADP+ <=> Folate + 2 NADPH + 2 H+ (R00940, EC 1.5.1.3). Catalysed by dihydrofolate reductase: GM695_06010.
  Dihydrofolate <=> Folate. Dihydrofolate + NADP+ <=> Folate + NADPH + H+ (R02236, EC 1.5.1.3). Catalysed by dihydrofolate reductase: GM695_06010.
  Thiosulfate <=> Sulfite. Thiosulfate + Cyanide ion <=> Sulfite + Thiocyanate (R01931, EC 2.8.1.1). Catalysed by thiosulfate sulfurtransferase: glpE (GM695_04780).
  P1,P4-Bis(5'-adenosyl)tetraphosphate <=> ADP. P1,P4-Bis(5'-adenosyl)tetraphosphate + H2O <=> 2 ADP (R00125, EC 3.6.1.41). Catalysed by bis(5'-nucleosyl)-tetraphosphatase (symmetrical): apaH (GM695_07645).
  AMP <=> Adenine. AMP + H2O <=> Adenine + D-Ribose 5-phosphate (R00182, EC 3.2.2.4). Catalysed by pyrimidine/purine-5'-nucleotide nucleosidase: GM695_05425.
  Adenosine <=> Adenine. Adenosine + Orthophosphate <=> Adenine + alpha-D-Ribose 1-phosphate (R01561, EC 2.4.2.1). Catalysed by purine-nucleoside phosphorylase: deoD; purine-nucleoside/S-methyl-5'-thioadenosine phosphorylase / adenosine deaminase: pgeF.
  AMP <=> Adenine. AMP + Diphosphate <=> Adenine + 5-Phospho-alpha-D-ribose 1-diphosphate (R00190, EC 2.4.2.7). Catalysed by adenine phosphoribosyltransferase: GM695_05685.
  ATP <=> AMP. ATP + H2O <=> AMP + Diphosphate (R00087, EC 3.6.1.9). Catalysed by nucleoside triphosphate diphosphatase: mazG.
  ATP <=> 3',5'-Cyclic AMP. ATP <=> 3',5'-Cyclic AMP + Diphosphate (R00089, EC 4.6.1.1). Catalysed by adenylate cyclase, class 1: GM695_04670.
  3',5'-Cyclic AMP <=> AMP. 3',5'-Cyclic AMP + H2O <=> AMP (R00191, EC 3.1.4.53). Catalysed by 3',5'-cyclic-AMP phosphodiesterase: cpdA (GM695_00835).
  dATP <=> dADP. dATP + Pyruvate <=> dADP + Phosphoenolpyruvate (R01138, EC 2.7.1.40). Catalysed by pyruvate kinase: pyk.
  dADP <=> dAMP. ATP + dAMP <=> ADP + dADP (R01547, EC 2.7.4.3). Catalysed by adenylate kinase: GM695_10515.
  dAMP <=> Deoxyadenosine. dAMP + H2O <=> Deoxyadenosine + Orthophosphate (R02088, EC 3.1.3.5). Catalysed by 5'/3'-nucleotidase: surE; 5'-nucleotidase / UDP-sugar diphosphatase: ushA.
  Deoxyadenosine <=> Adenine. Deoxyadenosine + Orthophosphate <=> Adenine + 2-Deoxy-D-ribose 1-phosphate (R02557, EC 2.4.2.1). Catalysed by purine-nucleoside phosphorylase: deoD.
  Dimethyl sulfide <=> Dimethyl sulfoxide. Dimethyl sulfide + Menaquinone + H2O <=> Dimethyl sulfoxide + Menaquinol (R09501, EC 1.8.5.3). Catalysed by anaerobic dimethyl sulfoxide reductase subunit A: GM695_10070; anaerobic dimethyl sulfoxide reductase subunit B: dmsB (GM695_10065); anaerobic dimethyl sulfoxide reductase subunit C: GM695_10060.
  1-(5'-Phosphoribosyl)-5-amino-4-imidazolecarboxamide <=> 5-Amino-4-imidazolecarboxyamide. 1-(5'-Phosphoribosyl)-5-amino-4-imidazolecarboxamide + Diphosphate <=> 5-Amino-4-imidazolecarboxyamide + 5-Phospho-alpha-D-ribose 1-diphosphate (R04378, EC 2.4.2.7). Catalysed by adenine phosphoribosyltransferase: GM695_05685.
  Inosine <=> Hypoxanthine. Inosine + H2O <=> Hypoxanthine + D-Ribose (R01770, EC 3.2.2.2). Catalysed by inosine/uridine nucleosidase: rihB (GM695_02255).
  Hypoxanthine <=> Deoxyinosine. Deoxyinosine + Orthophosphate <=> Hypoxanthine + 2-Deoxy-D-ribose 1-phosphate (R02748, EC 2.4.2.1). Catalysed by purine-nucleoside phosphorylase: deoD.
  IMP <=> Hypoxanthine. IMP + Diphosphate <=> Hypoxanthine + 5-Phospho-alpha-D-ribose 1-diphosphate (R01132, EC 2.4.2.8). Catalysed by hypoxanthine phosphoribosyltransferase: hpt.
  Dimethylallyl diphosphate <=> tRNA containing 6-isopentenyladenosine. Dimethylallyl diphosphate + tRNA adenine <=> Diphosphate + tRNA containing 6-isopentenyladenosine (R01122, EC 2.5.1.75). Catalysed by tRNA dimethylallyltransferase: miaA (GM695_00800).
  3-Methyl-2-oxobutanoic acid <=> L-Valine. L-Valine + Pyruvate <=> 3-Methyl-2-oxobutanoic acid + L-Alanine (R01215, EC 2.6.1.66). Catalysed by alanine-synthesizing transaminase: GM695_10200.
  2-Oxobutanoate <=> Propanoyl-CoA. 2-Oxobutanoate + CoA <=> Propanoyl-CoA + Formate (R06987, EC 2.3.1.54). Catalysed by formate C-acetyltransferase: pflB.
  D-Fructose <=> D-Fructose 6-phosphate. ATP + D-Fructose <=> ADP + D-Fructose 6-phosphate (R00760, EC 2.7.1.4). Catalysed by fructokinase: GM695_00575.
  D-Fructose 1-phosphate <=> Glycerone phosphate. D-Fructose 1-phosphate <=> Glycerone phosphate + D-Glyceraldehyde (R02568, EC 4.1.2.13). Catalysed by fructose-bisphosphate aldolase, class II: fbaA.
  D-Mannose <=> D-Mannose 6-phosphate. Protein N(pi)-phospho-L-histidine + D-Mannose <=> Protein histidine + D-Mannose 6-phosphate (R02630, EC 2.7.1.191). Catalysed by mannose PTS system EIIAB component: manX (GM695_03580); mannose PTS system EIIC component: GM695_03575; mannose PTS system EIID component: manZ (GM695_03570).
  alpha-D-Glucose 6-phosphate <=> alpha-D-Glucose. Protein N(pi)-phospho-L-histidine + D-Glucose <=> Protein histidine + alpha-D-Glucose 6-phosphate (R02738, EC 2.7.1.199). Catalysed by sugar PTS system EIIA component: GM695_00585.
  CTP <=> CMP. CTP + H2O <=> CMP + Diphosphate (R00515, EC 3.6.1.9). Catalysed by nucleoside triphosphate diphosphatase: mazG.
  CMP <=> Cytosine. CMP + H2O <=> Cytosine + D-Ribose 5-phosphate (R00510, EC 3.2.2.10). Catalysed by pyrimidine/purine-5'-nucleotide nucleosidase: GM695_05425.
  CMP <=> Cytidine. CMP + H2O <=> Cytidine + Orthophosphate (R00511, EC 3.1.3.5, 3.1.3.-). Catalysed by 5'/3'-nucleotidase: surE; pyrimidine 5'-nucleotidase: GM695_00120; 5'-nucleotidase / UDP-sugar diphosphatase: ushA.
  Cytidine <=> Uridine. Cytidine + H2O <=> Uridine + Ammonia (R01878, EC 3.5.4.5). Catalysed by cytidine deaminase: cdd (GM695_05630).
  Uridine <=> Uracil. Uridine + H2O <=> Uracil + D-Ribose (R01080, EC 3.2.2.3). Catalysed by inosine/uridine nucleosidase: rihB.
  CMP <=> Cytidine. ATP + Cytidine <=> ADP + CMP (R00513, EC 2.7.1.48). Catalysed by uridine kinase: GM695_08590.
  CMP <=> Cytidine. UTP + Cytidine <=> UDP + CMP (R00516). Catalysed by uridine kinase: GM695_08590.
  CMP <=> Cytidine. GTP + Cytidine <=> GDP + CMP (R00517, EC 2.7.1.48). Catalysed by uridine kinase: GM695_08590.
  CMP <=> Cytidine. dATP + Cytidine <=> dADP + CMP (R01548). Catalysed by uridine kinase: GM695_08590.
  CMP <=> Cytidine. dGTP + Cytidine <=> dGDP + CMP (R02091). Catalysed by uridine kinase: GM695_08590.
  CMP <=> Cytidine. dCTP + Cytidine <=> dCDP + CMP (R02371). Catalysed by uridine kinase: GM695_08590.
  CMP <=> Cytidine. dUTP + Cytidine <=> dUDP + CMP (R02372). Catalysed by uridine kinase: GM695_08590.
  CDP <=> CMP. ATP + CMP <=> ADP + CDP (R00512, EC 2.7.4.25). Catalysed by CMP/dCMP kinase: GM695_06540.
  dCTP <=> dUTP. dCTP + H2O <=> dUTP + Ammonia (R02325, EC 3.5.4.13). Catalysed by dCTP deaminase: GM695_08595.
  dUDP <=> dUMP. ATP + dUMP <=> ADP + dUDP (R02098, EC 2.7.4.9). Catalysed by dTMP kinase: GM695_03165.
  Glutaconyl-1-CoA <=> Crotonoyl-CoA. Glutaconyl-1-CoA <=> Crotonoyl-CoA + CO2 (R03028, EC 1.3.8.6, 7.2.4.5). Catalysed by carboxybiotin decarboxylase: GM695_01025.
  L-Serine <=> D-Serine (R00589, EC 5.1.1.10). Catalysed by amino-acid racemase: GM695_03855.
  L-Serine <=> 5,10-Methylenetetrahydromethanopterin. L-Serine + 5,6,7,8-Tetrahydromethanopterin <=> 5,10-Methylenetetrahydromethanopterin + Glycine + H2O (R09099, EC 2.1.2.1). Catalysed by glycine hydroxymethyltransferase: GM695_04685.
  Chitobiose <=> N-Acetyl-D-glucosamine. Chitobiose + H2O <=> 2 N-Acetyl-D-glucosamine (R00022, EC 3.2.1.52). Catalysed by beta-N-acetylhexosaminidase: nagZ (GM695_09105).
  Uroporphyrinogen I <=> Coproporphyrinogen I. Uroporphyrinogen I <=> Coproporphyrinogen I + 4 CO2 (R04972, EC 4.1.1.37). Catalysed by uroporphyrinogen decarboxylase: hemE.
  Hydroxyproline <=> L-1-Pyrroline-3-hydroxy-5-carboxylate. Hydroxyproline + NAD+ <=> L-1-Pyrroline-3-hydroxy-5-carboxylate + NADH + H+ (R03291, EC 1.5.1.2). Catalysed by pyrroline-5-carboxylate reductase: GM695_00235.
  Hydroxyproline <=> L-1-Pyrroline-3-hydroxy-5-carboxylate. Hydroxyproline + NADP+ <=> L-1-Pyrroline-3-hydroxy-5-carboxylate + NADPH + H+ (R03293, EC 1.5.1.2). Catalysed by pyrroline-5-carboxylate reductase: GM695_00235.
  UMP <=> UTP. UTP + H2O <=> UMP + Diphosphate (R00662, EC 3.6.1.9). Catalysed by nucleoside triphosphate diphosphatase: mazG.
  UMP <=> Uridine. UMP + H2O <=> Uridine + Orthophosphate (R00963, EC 3.1.3.5, 3.1.3.-). Catalysed by 5'/3'-nucleotidase: surE; pyrimidine 5'-nucleotidase: GM695_00120; 5'-nucleotidase / UDP-sugar diphosphatase: ushA.
  UMP <=> Uracil. UMP + Diphosphate <=> Uracil + 5-Phospho-alpha-D-ribose 1-diphosphate (R00966, EC 2.4.2.9). Catalysed by uracil phosphoribosyltransferase: GM695_05790; pyrimidine operon attenuation protein / uracil phosphoribosyltransferase: pyrR (GM695_05855).
  UMP <=> Uridine. UTP + Uridine <=> UDP + UMP (R00967). Catalysed by uridine kinase: GM695_08590.
  UMP <=> Uridine. GTP + Uridine <=> GDP + UMP (R00968, EC 2.7.1.48). Catalysed by uridine kinase: GM695_08590.
  UMP <=> Uridine. ITP + Uridine <=> IDP + UMP (R00970). Catalysed by uridine kinase: GM695_08590.
  UMP <=> Uridine. dGTP + Uridine <=> dGDP + UMP (R01880). Catalysed by uridine kinase: GM695_08590.
  UMP <=> Uridine. dTTP + Uridine <=> dTDP + UMP (R02097). Catalysed by uridine kinase: GM695_08590.
  UMP <=> Uridine. dCTP + Uridine <=> dCDP + UMP (R02327). Catalysed by uridine kinase: GM695_08590.
  UMP <=> Uridine. dUTP + Uridine <=> dUDP + UMP (R02332). Catalysed by uridine kinase: GM695_08590.
  UMP <=> Uracil. UMP + H2O <=> Uracil + D-Ribose 5-phosphate (R12955, EC 3.2.2.10). Catalysed by pyrimidine/purine-5'-nucleotide nucleosidase: GM695_05425.
  Thiamin diphosphate <=> Thiamin monophosphate. Thiamin diphosphate + H2O <=> Thiamin monophosphate + Orthophosphate (R00615, EC 3.6.1.-). Catalysed by ribosome biogenesis GTPase / thiamine phosphate phosphatase: rsgA.
  Thiamin diphosphate <=> Thiamin triphosphate. Thiamin diphosphate + ADP <=> Thiamin triphosphate + AMP (R11319, EC 2.7.4.3). Catalysed by adenylate kinase: GM695_10515.
  Inositol 1-phosphate <=> myo-Inositol. Inositol 1-phosphate + H2O <=> myo-Inositol + Orthophosphate (R01185, EC 3.1.3.25). Catalysed by myo-inositol-1(or 4)-monophosphatase: suhB.
  myo-Inositol <=> 2,4,6/3,5-Pentahydroxycyclohexanone. myo-Inositol + NAD+ <=> 2,4,6/3,5-Pentahydroxycyclohexanone + NADH + H+ (R01183, EC 1.1.1.18). Catalysed by myo-inositol 2-dehydrogenase / D-chiro-inositol 1-dehydrogenase: iolG (GM695_02970).
  2,4,6/3,5-Pentahydroxycyclohexanone <=> 3D-3,5/4-Trihydroxycyclohexane-1,2-dione. 2,4,6/3,5-Pentahydroxycyclohexanone <=> 3D-3,5/4-Trihydroxycyclohexane-1,2-dione + H2O (R02782, EC 4.2.1.44). Catalysed by inosose dehydratase: iolE (GM695_02975).
  3D-3,5/4-Trihydroxycyclohexane-1,2-dione <=> 5-Deoxy-D-glucuronate. 3D-3,5/4-Trihydroxycyclohexane-1,2-dione + H2O <=> 5-Deoxy-D-glucuronate (R08603, EC 3.7.1.22). Catalysed by 3D-(3,5/4)-trihydroxycyclohexane-1,2-dione acylhydrolase (decyclizing): iolD (GM695_02980).
  5-Deoxy-D-glucuronate <=> 2-Deoxy-5-keto-D-gluconic acid (R08503, EC 5.3.1.30). Catalysed by 5-deoxy-glucuronate isomerase: iolB (GM695_02930).
  Menaquinone <=> Menaquinol. Menaquinone + H+ + NADH <=> Menaquinol + NAD+ (R02964, EC 1.6.5.2). Catalysed by NAD(P)H dehydrogenase (quinone): GM695_00890.
  2-Polyprenyl-6-methoxyphenol <=> 2-Polyprenyl-6-methoxy-1,4-benzoquinone. 2-Polyprenyl-6-methoxyphenol + Oxygen <=> 2-Polyprenyl-6-methoxy-1,4-benzoquinone + H2O (R08773, EC 1.14.13.-). Catalysed by 2-octaprenyl-6-methoxyphenol hydroxylase: ubiH.
  2-Polyprenyl-6-methoxy-1,4-benzoquinone <=> 2-Polyprenyl-3-methyl-6-methoxy-1,4-benzoquinone. 2-Polyprenyl-6-methoxy-1,4-benzoquinone + S-Adenosyl-L-methionine <=> 2-Polyprenyl-3-methyl-6-methoxy-1,4-benzoquinone + S-Adenosyl-L-homocysteine (R08774). Catalysed by demethylmenaquinone methyltransferase / 2-methoxy-6-polyprenyl-1,4-benzoquinol methylase: ubiE.
  2-Polyprenyl-3-methyl-6-methoxy-1,4-benzoquinone <=> 2-Polyprenyl-3-methyl-5-hydroxy-6-methoxy-1,4-benzoquinone. 2-Polyprenyl-3-methyl-6-methoxy-1,4-benzoquinone + Reduced acceptor + Oxygen <=> 2-Polyprenyl-3-methyl-5-hydroxy-6-methoxy-1,4-benzoquinone + Acceptor + H2O (R08775, EC 1.14.13.-). Catalysed by 3-demethoxyubiquinol 3-hydroxylase: GM695_01535.
  Links Ubiquinol and Ubiquinone. 2 Ubiquinol + Oxygen + 4 H+ <=> 2 Ubiquinone + 2 H2O + 4 H+ (R11325, EC 7.1.1.7). Catalysed by cytochrome bd ubiquinol oxidase subunit I: GM695_08855; cytochrome bd ubiquinol oxidase subunit II: cydB (GM695_08850).
  meso-2,6-Diaminoheptanedioate <=> UDP-N-acetylmuramoyl-L-alanyl-gamma-D-glutamyl-meso-2,6-diaminopimelate. ATP + UDP-N-acetylmuramoyl-L-alanyl-D-glutamate + meso-2,6-Diaminoheptanedioate <=> ADP + Orthophosphate + UDP-N-acetylmuramoyl-L-alanyl-gamma-D-glutamyl-meso-2,6-diaminopimelate (R02788, EC 6.3.2.13). Catalysed by UDP-N-acetylmuramoyl-L-alanyl-D-glutamate--2,6-diaminopimelate ligase: murE (GM695_03975).
  UDP-N-acetylmuramoyl-L-alanyl-gamma-D-glutamyl-meso-2,6-diaminopimelate <=> UDP-N-acetylmuramoyl-L-alanyl-D-glutamyl-6-carboxy-L-lysyl-D-alanyl-D-alanine. ATP + UDP-N-acetylmuramoyl-L-alanyl-gamma-D-glutamyl-meso-2,6-diaminopimelate + D-Alanyl-D-alanine <=> ADP + Orthophosphate + UDP-N-acetylmuramoyl-L-alanyl-D-glutamyl-6-carboxy-L-lysyl-D-alanyl-D-alanine (R04617, EC 6.3.2.10). Catalysed by UDP-N-acetylmuramoyl-tripeptide--D-alanyl-D-alanine ligase: murF (GM695_03980).
  UDP-N-acetylmuramoyl-L-alanyl-D-glutamyl-6-carboxy-L-lysyl-D-alanyl-D-alanine <=> Undecaprenyl-diphospho-N-acetylmuramoyl-L-alanyl-D-glutamyl-meso-2,6-diaminopimeloyl-D-alanyl-D-alanine. UDP-N-acetylmuramoyl-L-alanyl-D-glutamyl-6-carboxy-L-lysyl-D-alanyl-D-alanine + di-trans,poly-cis-Undecaprenyl phosphate <=> UMP + Undecaprenyl-diphospho-N-acetylmuramoyl-L-alanyl-D-glutamyl-meso-2,6-diaminopimeloyl-D-alanyl-D-alanine (R05630, EC 2.7.8.13). Catalysed by phospho-N-acetylmuramoyl-pentapeptide-transferase: mraY (GM695_03985).
  Undecaprenyl-diphospho-N-acetylmuramoyl-L-alanyl-D-glutamyl-meso-2,6-diaminopimeloyl-D-alanyl-D-alanine <=> Undecaprenyl-diphospho-N-acetylmuramoyl-(N-acetylglucosamine)-L-alanyl-D-glutamyl-meso-2,6-diaminopimeloyl-D-alanyl-D-alanine. Undecaprenyl-diphospho-N-acetylmuramoyl-L-alanyl-D-glutamyl-meso-2,6-diaminopimeloyl-D-alanyl-D-alanine + UDP-N-acetyl-alpha-D-glucosamine <=> Undecaprenyl-diphospho-N-acetylmuramoyl-(N-acetylglucosamine)-L-alanyl-D-glutamyl-meso-2,6-diaminopimeloyl-D-alanyl-D-alanine + UDP (R05032, EC 2.4.1.227). Catalysed by UDP-N-acetylglucosamine--N-acetylmuramyl-(pentapeptide) pyrophosphoryl-undecaprenol N-acetylglucosamine transferase: murG (GM695_04000).
  UDP-glucose <=> D-Glucose 1-phosphate. UDP-glucose + H2O <=> UMP + D-Glucose 1-phosphate (R00287, EC 3.6.1.9). Catalysed by nucleoside triphosphate diphosphatase: mazG.
  Sucrose <=> D-Glucose + D-Fructose. Sucrose + H2O <=> D-Fructose + D-Glucose (R00801, EC 3.2.1.20, 3.2.1.26). Catalysed by alpha-glucosidase: GM695_01955; beta-fructofuranosidase: GM695_00570.
  3-Dehydro-L-gulonate <=> (4R,5S)-4,5,6-Trihydroxy-2,3-dioxohexanoate. 3-Dehydro-L-gulonate + NAD+ <=> (4R,5S)-4,5,6-Trihydroxy-2,3-dioxohexanoate + NADH + H+ (R02637, EC 1.1.1.130). Catalysed by 3-dehydro-L-gulonate 2-dehydrogenase: GM695_02540.
  3-Dehydro-L-gulonate <=> (4R,5S)-4,5,6-Trihydroxy-2,3-dioxohexanoate. 3-Dehydro-L-gulonate + NADP+ <=> (4R,5S)-4,5,6-Trihydroxy-2,3-dioxohexanoate + NADPH + H+ (R02639, EC 1.1.1.130). Catalysed by 3-dehydro-L-gulonate 2-dehydrogenase: GM695_02540.
  3-Dehydro-L-gulonate <=> 3-Dehydro-L-gulonate 6-phosphate. 3-Dehydro-L-gulonate + ATP <=> 3-Dehydro-L-gulonate 6-phosphate + ADP (R07127, EC 2.7.1.53). Catalysed by L-xylulokinase: GM695_02590.
  L-Xylulose <=> L-Xylulose 5-phosphate. ATP + L-Xylulose <=> ADP + L-Xylulose 5-phosphate (R01901, EC 2.7.1.53). Catalysed by L-xylulokinase: GM695_02590.
  O-Succinyl-L-homoserine <=> 2-Oxobutanoate. O-Succinyl-L-homoserine + H2O <=> 2-Oxobutanoate + Succinate + Ammonia (R00999, EC 2.5.1.48). Catalysed by cystathionine gamma-synthase: GM695_07735.
  O-Succinyl-L-homoserine <=> L-Homocysteine. O-Succinyl-L-homoserine + Hydrogen sulfide <=> L-Homocysteine + Succinate (R01288, EC 2.5.1.48). Catalysed by cystathionine gamma-synthase: GM695_07735.
  Formylanthranilate <=> Anthranilate. Formylanthranilate + H2O <=> Formate + Anthranilate (R00988, EC 3.5.1.9). Catalysed by arylformamidase: GM695_02650.
  3-Hydroxyanthranilate <=> Cinnavalininate. 2 3-Hydroxyanthranilate + 4 Oxygen <=> Cinnavalininate + 2 Superoxide + 2 Hydrogen peroxide + 2 H+ (R02670, EC 1.11.1.6). Catalysed by catalase: GM695_03280.
  Nicotinate D-ribonucleotide <=> Deamino-NAD+. Deamino-NAD+ + H2O <=> AMP + Nicotinate D-ribonucleotide (R03004, EC 3.6.1.22, 3.6.1.9). Catalysed by NAD+ diphosphatase: nudC (GM695_09975); nucleoside triphosphate diphosphatase: mazG.
  Nicotinate D-ribonucleotide <=> Nicotinate D-ribonucleoside. Nicotinate D-ribonucleotide + H2O <=> Nicotinate D-ribonucleoside + Orthophosphate (R03346, EC 3.1.3.5). Catalysed by 5'/3'-nucleotidase: surE; 5'-nucleotidase / UDP-sugar diphosphatase: ushA.
  Nicotinate D-ribonucleoside <=> Nicotinate. Nicotinate D-ribonucleoside + Orthophosphate <=> Nicotinate + alpha-D-Ribose 1-phosphate + H+ (R02295, EC 2.4.2.1). Catalysed by purine-nucleoside phosphorylase: deoD.

Name of this pathway: Metabolic pathways - Mannheimia pernigra ZY170218
KEGG pathway mann01100
